Zeatin biosynthesis in Rickettsia canadensis str. CA410
Subsystem of Path2Models BMID000000140360, a genome-scale metabolic model of Rickettsia canadensis str. CA410. It holds 1 reaction and 1 gene.
The model assigns no subsystems; reactions are grouped by the KEGG pathway of their KEGG reaction, so a group may be only a fragment of its pathway. Arrows are two-way because the pipeline did not curate directions.

1. delta2-isopentenyl-diphosphate:tRNA isopentenyltransferase (MNXR59223_i), EC 2.5.1.75, 2.5.1.8
   Dimethylallyl diphosphate + polynucleotide <-> diphosphate(3-) + tRNA containing 6-isopentenyladenosine  (intracellular)
   Genes: RCA_02690